dTDP-D-forosamine biosynthesis in Clostridium sp. HGF2
Subsystem of Generated by homology with MetaCyc database (JunGeng/Microbiota-D3), a genome-scale metabolic model of Clostridium sp. HGF2. It holds 4 reactions and 5 genes.

1. glucose-1-phosphate thymidylyltransferase;dTDP-glucose pyrophosphorylase, EC 2.7.7.24
   alpha-D-glucopyranose 1-phosphate + H+ + dTTP → dTDP-alpha-D-glucose + diphosphate  (system)
   Genes: WP_009588912.1

2. dTDP-glucose 4,6-dehydratase;dTDP-D-glucose 4,6-dehydratase;dTDP-glucose-4,6-dehydratase, EC 4.2.1.46
   dTDP-alpha-D-glucose → dTDP-4-dehydro-6-deoxy-alpha-D-glucopyranose + H2O  (system)
   Genes: WP_009588921.1

3. dTDP-4-dehydro-6-deoxy-D-glucose 2,3-dehydratase
   dTDP-4-dehydro-6-deoxy-alpha-D-glucopyranose → dTDP-2,6-dideoxy-D-glycero-hex-2-enos-4-ulose + H+ + H2O  (system)
   Genes: WP_009588931.1
   Evidence: PMID 11932454, 18345667

4. dTDP-2,6-dideoxy-D-glycero-hex-2-enos-4-ulose 3-ketoreductase;dTDP-3,4-didehydro-2,6-dideoxy-alpha-D-glucose reductase;dTDP-3,4-diketo-2,6-dideoxy-D-glucose 3-ketoreductase, EC 1.1.1.384
   dTDP-3,4-didehydro-2,6-dideoxy-alpha-D-glucose + NADPH + H+ → dTDP-4-dehydro-2,6-dideoxy-alpha-D-threo-hexopyranose + NADP+  (system)
   Genes: WP_008819301.1 or WP_009588920.1
   Evidence: PMID 11932454